AGORA2 Campylobacter jejuni subsp jejuni 1798: Nucleotide interconversion
Organism: Campylobacter jejuni subsp jejuni 1798
45 reactions and 28 genes.

1. Adenylate Kinase, EC 2.7.4.3
   AMP + ATP <=> 2 ADP  (cytosol)
   Genes: WP_002855137.1 or CJE75_RS03790

2. adenylate kinase (Inorganic triphosphate), EC 2.7.4.3
   AMP + triphosphate(5-) <=> ADP + Diphosphate  (cytosol)
   Genes: WP_002855137.1 or CJE75_RS03790

3. Adenosine Kinase, EC 2.7.1.20, 2.7.1.74
   Adenosine + ATP => ADP + AMP + H+  (cytosol)
   Genes: CJE75_RS03945 or WP_002926115.1

4. Adenylosuccinate Synthase, EC 6.3.4.4
   L-aspartate + GTP + IMP => N6-(1,2-Dicarboxyethyl)-AMP + GDP + 2 H+ + phosphate  (cytosol)
   Genes: CJE75_RS05585

5. 3, 5-Bisphosphate Nucleotidase, EC 3.1.3.7, 3.1.3.97
   H2O + adenosine 3,5-bismonophosphate(4-) => AMP + phosphate  (cytosol)
   Genes: CJE75_RS02595

6. Cytidylate Kinase (CMP), EC 2.7.4.14, 2.7.4.25
   ATP + CMP <=> ADP + CDP  (cytosol)

7. Nucleoside-Diphosphate Kinase (ATP:CDP), EC 2.7.4.6
   ATP + CDP <=> ADP + CTP  (cytosol)
   Genes: CJE75_RS04445 or WP_002858685.1

8. dCTP deaminase, EC 3.5.4.13
   CTP + H2O + H+ => Ammonium + UTP  (cytosol)
   Genes: WP_002854086.1 or CJE75_RS07035

9. CTP Synthase (NH3), EC 6.3.4.2
   ATP + Ammonium + UTP => ADP + CTP + 2 H+ + phosphate  (cytosol)
   Genes: CJE75_RS05175 or (CJE75_RS03020 or WP_002854869.1)

10. Nucleoside-Diphosphate Kinase (ATP:UDP), EC 2.7.4.6
   ATP + UDP <=> ADP + UTP  (cytosol)
   Genes: CJE75_RS04445 or WP_002858685.1

11. Ribonucleoside-Diphosphate Reductase (CDP), EC 1.17.4.1
   CDP + Reduced thioredoxin => dCDP + H2O + Oxidized thioredoxin  (cytosol)
   Genes: CJE75_RS04860 or CJE75_RS05190

12. Nucleoside-Diphosphate Kinase (ATP:dCDP), EC 2.7.4.6
   ATP + dCDP <=> ADP + dCTP  (cytosol)
   Genes: CJE75_RS04445 or WP_002858685.1

13. dCTP deaminase, EC 3.5.4.13
   dCTP + H2O + H+ => dUTP + Ammonium  (cytosol)
   Genes: CJE75_RS07035 or WP_002854086.1

14. Nucleoside-Diphosphate Kinase (ATP:dUDP), EC 2.7.4.6
   ATP + dUDP <=> ADP + dUTP  (cytosol)
   Genes: CJE75_RS04445 or WP_002858685.1

15. Deoxyguanylate Kinase (dGMP:ATP), EC 2.7.4.12, 2.7.4.13, 2.7.4.8
   ATP + dGMP <=> ADP + dGDP  (cytosol)
   Genes: (CJE75_RS04250 or WP_002852746.1) or (CJE75_RS04250 or WP_002852746.1)

16. Nucleoside-Diphosphate Kinase (ATP:dGDP), EC 2.7.4.6
   ATP + dGDP <=> ADP + dGTP  (cytosol)
   Genes: CJE75_RS04445 or WP_002858685.1

17. Deoxyuridine Kinase (ATP:Deoxyuridine), EC 2.7.1.145, 2.7.1.21
   ATP + Deoxyuridine => ADP + dUMP + H+  (cytosol)
   Genes: WP_002894813.1

18. Thymidylate Synthase, EC 2.1.1.45
   dUMP + 5,10-Methylenetetrahydrofolate => 7,8-Dihydrofolate + dTMP  (cytosol)

19. DTMP Kinase, EC 2.7.4.12, 2.7.4.13, 2.7.4.9
   ATP + dTMP => ADP + dTDP  (cytosol)
   Genes: CJE75_RS01625 or WP_002893244.1

20. Nucleoside-Diphosphate Kinase (ATP:dTDP), EC 2.7.4.6
   ATP + dTDP <=> ADP + dTTP  (cytosol)
   Genes: CJE75_RS04445 or WP_002858685.1

21. ATP:dUMP Phosphotransferase, EC 3.2.1.18
   ATP + dUMP <=> ADP + dUDP  (cytosol)
   Genes: (WP_002852746.1 or CJE75_RS04250) or WP_002893244.1

22. Deoxyuridine Phosphorylase, EC 2.4.2.1, 2.4.2.2, 2.4.2.3, 2.4.2.4
   Deoxyuridine + phosphate <=> 2-Deoxy-D-ribose 1-phosphate + uracil  (cytosol)
   Genes: WP_002855603.1

23. Guanylate Kinase (GMP:ATP), EC 2.7.4.8
   ATP + GMP <=> ADP + GDP  (cytosol)
   Genes: (CJE75_RS04250 or WP_002852746.1) or (CJE75_RS04250 or WP_002852746.1)

24. Guanosine ribohydrolase, EC 3.2.2.1
   Guanosine + H2O => Guanine + D-ribose  (cytosol)
   Genes: CJE75_RS01340

25. IMP Dehydrogenase, EC 1.1.1.205
   H2O + IMP + NAD+ => H+ + NADH + Xanthosine 5-phosphate  (cytosol)
   Genes: CJE75_RS07850 or WP_002894485.1

26. Inosine hydrolase, EC 3.2.2.8
   H2O + Inosine => Hypoxanthine + D-ribose  (cytosol)
   Genes: CJE75_RS01340

27. Nucleoside-Diphosphate Kinase (ATP:GDP), EC 2.7.4.6
   ATP + GDP <=> ADP + GTP  (cytosol)
   Genes: CJE75_RS04445 or WP_002858685.1

28. Nucleoside-Diphosphate Kinase (ATP:DIDP), EC 2.7.4.6
   ATP + dIDP <=> ADP + dITP(4-)  (cytosol)
   Genes: WP_002858685.1

29. Nucleoside-Diphosphate Kinase (ATP:IDP), EC 2.7.4.6
   ATP + IDP(3-) <=> ADP + ITP(3-)  (cytosol)
   Genes: CJE75_RS04445 or WP_002858685.1

30. ATP:nucleoside-phosphate phosphotransferase
   ATP + Nucleoside phosphate <=> ADP + Nucleoside diphosphate  (cytosol)
   Genes: WP_002852746.1 or CJE75_RS04250

31. guanosine-3,5-bis(diphosphate) 3-diphosphatase, EC 3.1.7.2
   H2O + Guanosine 3,5-bis(diphosphate) => GDP + Diphosphate  (cytosol)
   Genes: CJE75_RS06930

32. Purine-Nucleoside Phosphorylase (Adenosine), EC 2.4.2.1
   Adenosine + phosphate <=> Adenine + alpha-D-Ribose 1-phosphate  (cytosol)
   Genes: WP_002855603.1

33. Purine-Nucleoside Phosphorylase (Xanthosine), EC 2.4.2.-, 2.4.2.1
   phosphate + xanthosine <=> alpha-D-Ribose 1-phosphate + Xanthine  (cytosol)
   Genes: WP_002855603.1

34. Ribonucleoside-Diphosphate Reductase (ADP), EC 1.17.4.1
   ADP + Reduced thioredoxin => dADP + H2O + Oxidized thioredoxin  (cytosol)
   Genes: CJE75_RS04860 or CJE75_RS05190

35. guanylate kinase (GMPdATP), EC 2.7.4.8
   dATP + GMP <=> dADP + GDP  (cytosol)
   Genes: CJE75_RS04250 or WP_002852746.1

36. Nucleoside-Diphosphate Kinase (ATP:dADP), EC 2.7.4.6
   ATP + dADP <=> ADP + dATP  (cytosol)
   Genes: CJE75_RS04445 or WP_002858685.1

37. ATP:AMP Phosphotransferase Ec:2.7.4.11
   ATP + dAMP(2-) <=> ADP + dADP  (cytosol)
   Genes: WP_002855137.1 or CJE75_RS03790

38. Ribonucleoside-Diphosphate Reductase (GDP), EC 1.17.4.1
   GDP + Reduced thioredoxin => dGDP + H2O + Oxidized thioredoxin  (cytosol)
   Genes: CJE75_RS04860 or CJE75_RS05190

39. Ribonucleoside-Diphosphate Reductase (UDP), EC 1.17.4.1
   Reduced thioredoxin + UDP => dUDP + H2O + Oxidized thioredoxin  (cytosol)
   Genes: CJE75_RS04860 or CJE75_RS05190

40. Sulfate Adenylyltransferase, EC 2.7.7.4
   ATP + H+ + sulfate => 5-adenylyl sulfate(2-) + Diphosphate  (cytosol)
   Genes: WP_002894653.1

41. Adenylyl-Sulfate Kinase, EC 2.7.1.25
   5-adenylyl sulfate(2-) + ATP => ADP + H+ + Phosphoadenosine phosphosulfate  (cytosol)
   Genes: CJE75_RS05640

42. Thymidine Kinase (ATP:Thymidine), EC 2.7.1.145, 2.7.1.21
   ATP + Thymidine => ADP + dTMP + H+  (cytosol)
   Genes: WP_002894813.1

43. UMP Kinase, EC 2.7.4.14, 2.7.4.22, 2.7.4.4
   ATP + UMP <=> ADP + UDP  (cytosol)
   Genes: (WP_002855137.1 or CJE75_RS03790) or (CJE75_RS04250 or WP_002852746.1)

44. Guanosine Aminohydrolase, EC 3.5.4.15
   Guanosine + H2O + H+ <=> Ammonium + xanthosine  (cytosol)
   Genes: CJE75_RS01955

45. Xanthosine hydrolase, EC 3.2.2.8
   H2O + xanthosine => D-ribose + Xanthine  (cytosol)
   Genes: CJE75_RS01340